bin31.mdl (vicru93/Community-scale-metabolic-modelling-in-AD): Starch and sucrose metabolism
Organism: an organism or community that the file does not name
6 reactions and 31 genes.
The model file names no subsystems; reactions are grouped by the subsystem or pathway that their identifiers have in BiGG, VMH, KEGG or MetaCyc, so a group may be only a fragment of its pathway.

- H2O + Maltose -> 2 D-Glucose in the cytosol. maltose glucohydrolase (EC 3.2.1.20), encoded by bin31_SPAdes_re-assembly_contigs.fa_assembly.RAST.CDS.2334_mRNA and bin31_SPAdes_re-assembly_contigs.fa_assembly.RAST.CDS.1345_mRNA and bin31_SPAdes_re-assembly_contigs.fa_assembly.RAST.CDS.446 and bin31_SPAdes_re-assembly_contigs.fa_assembly.RAST.CDS.2334 and bin31_SPAdes_re-assembly_contigs.fa_assembly.RAST.CDS.446_mRNA and bin31_SPAdes_re-assembly_contigs.fa_assembly.RAST.CDS.1345. KEGG R06084, R00028; MetaNetX MNXR110025, MNXR140588.
- Maltose + Maltotetraose <-> D-Glucose + Maltopentaose in the cytosol. Amylomaltase (maltotetraose) (EC 3.2.1.20, 2.4.1.8, 2.4.1.25, 4.2.1.131), encoded by bin31_SPAdes_re-assembly_contigs.fa_assembly.RAST.CDS.914_mRNA and bin31_SPAdes_re-assembly_contigs.fa_assembly.RAST.CDS.914. Rhea 27971, 21119; KEGG R07516, R01555; MetaNetX MNXR101717, MNXR111137.
- Maltose + Maltopentaose <-> D-Glucose + Maltohexaose in the cytosol. Amylomaltase (maltopentaose) (EC 3.2.1.20, 2.4.1.8, 2.4.1.25, 4.2.1.131), encoded by bin31_SPAdes_re-assembly_contigs.fa_assembly.RAST.CDS.914_mRNA and bin31_SPAdes_re-assembly_contigs.fa_assembly.RAST.CDS.914. Rhea 27971, 21119; KEGG R07516, R01555; MetaNetX MNXR101717, MNXR111137.
- Maltose + Amylotriose <-> D-Glucose + Maltotetraose in the cytosol. Amylomaltase (maltotriose) (EC 3.2.1.20, 2.4.1.8, 2.4.1.25, 4.2.1.131), encoded by bin31_SPAdes_re-assembly_contigs.fa_assembly.RAST.CDS.914_mRNA and bin31_SPAdes_re-assembly_contigs.fa_assembly.RAST.CDS.914. Rhea 27971, 21119; KEGG R07516, R01555; MetaNetX MNXR101717, MNXR111137.
- H2O + Trehalose 6-phosphate -> Phosphate + TRHL in the cytosol. Trehalose-6-phosphate phosphohydrolase (EC 3.1.3.12), encoded by bin31_SPAdes_re-assembly_contigs.fa_assembly.RAST.CDS.274. Rhea 23423; KEGG R06228, R02778; MetaNetX MNXR104926.
- H2O + CELB -> 2 D-Glucose in the cytosol. cellobiose glucohydrolase (EC 3.2.1.21, 3.2.1.74), encoded by bin31_SPAdes_re-assembly_contigs.fa_assembly.RAST.CDS.633_mRNA and bin31_SPAdes_re-assembly_contigs.fa_assembly.RAST.CDS.2143_mRNA and bin31_SPAdes_re-assembly_contigs.fa_assembly.RAST.CDS.1644 and bin31_SPAdes_re-assembly_contigs.fa_assembly.RAST.CDS.1199 and bin31_SPAdes_re-assembly_contigs.fa_assembly.RAST.CDS.1692_mRNA and bin31_SPAdes_re-assembly_contigs.fa_assembly.RAST.CDS.121 and bin31_SPAdes_re-assembly_contigs.fa_assembly.RAST.CDS.633 and bin31_SPAdes_re-assembly_contigs.fa_assembly.RAST.CDS.2129_mRNA and bin31_SPAdes_re-assembly_contigs.fa_assembly.RAST.CDS.1199_mRNA and bin31_SPAdes_re-assembly_contigs.fa_assembly.RAST.CDS.2443_mRNA and bin31_SPAdes_re-assembly_contigs.fa_assembly.RAST.CDS.2001_mRNA and bin31_SPAdes_re-assembly_contigs.fa_assembly.RAST.CDS.1692 and bin31_SPAdes_re-assembly_contigs.fa_assembly.RAST.CDS.2443 and bin31_SPAdes_re-assembly_contigs.fa_assembly.RAST.CDS.105 and bin31_SPAdes_re-assembly_contigs.fa_assembly.RAST.CDS.2143 and bin31_SPAdes_re-assembly_contigs.fa_assembly.RAST.CDS.2357_mRNA and bin31_SPAdes_re-assembly_contigs.fa_assembly.RAST.CDS.2001 and bin31_SPAdes_re-assembly_contigs.fa_assembly.RAST.CDS.121_mRNA and bin31_SPAdes_re-assembly_contigs.fa_assembly.RAST.CDS.2129 and bin31_SPAdes_re-assembly_contigs.fa_assembly.RAST.CDS.1644_mRNA and bin31_SPAdes_re-assembly_contigs.fa_assembly.RAST.CDS.2357 and bin31_SPAdes_re-assembly_contigs.fa_assembly.RAST.CDS.105_mRNA. KEGG R06104, R00306; MetaNetX MNXR141833, MNXR96241.